S-adenosyl-L-methionine cycle II in an organism or community that the file does not name
Subsystem of R_gnavus (DriesClose/Validation-PaRMMoSaHN), a genome-scale metabolic model of an organism or community that the file does not name. It holds 4 reactions and 2 genes.

1. 5-Methyltetrahydropteroyltri-L-glutamate:L-homocysteine S-methyltransferase (rxn03052_c0), EC 2.1.1.14
   Homocysteine + 5-Methyltetrahydropteroyltri-L-glutamate -> L-Methionine + Tetrahydropteroyltri-L-glutamate  (cytosol)

2. ATP:L-methionine S-adenosyltransferase (rxn00126_c0), EC 2.5.1.6, 2.4.2.13
   H2O + ATP + L-Methionine -> PPi + Phosphate + H+ + S-Adenosyl-L-methionine  (cytosol)
   Genes: BPNJPA_14210

3. 5-methyltetrahydropteroyltri-L-glutamate:L-selenohomocysteine Se-methyltransferase (rxn16206_c0), EC 2.1.1.13
   5-Methyltetrahydropteroyltri-L-glutamate + Selenohomocysteine <-> Tetrahydropteroyltri-L-glutamate + Selenomethionine  (cytosol)
   Genes: BPNJPA_06765

4. ATP:L-selenomethione S-adenosyltransferase (rxn03264_c0), EC 2.5.1.6, 2.4.2.13
   H2O + ATP + Selenomethionine -> PPi + Phosphate + H+ + Se-Adenosylselenomethionine  (cytosol)
   Genes: BPNJPA_14210

Genes: BPNJPA_14210, BPNJPA_06765